Galactose metabolism in Streptococcus dysgalactiae subsp. equisimilis
Subsystem of 119602.564 (emmamglass/PATHGENN), a genome-scale metabolic model of Streptococcus dysgalactiae subsp. equisimilis. It holds 16 reactions and 28 genes.
The model file names no subsystems; reactions are grouped by the subsystem or pathway that their identifiers have in BiGG, VMH, KEGG or MetaCyc, so a group may be only a fragment of its pathway.
Gene identifiers with a prefix, such as laca:LAC1533_1953, appear to be sequence matches in KEGG and can belong to other species.

- Dulcose + Protein N-pros-phosphohistidine ⇌ Galactitol 1-phosphate + Protein histidine in the cytosol. Protein-N(pai)-phosphohistidine:sugar N(pai)-phosphotransferase (EC 2.7.1.69), encoded by laca:LAC1533_1953 or sds:SDEG_0305 or mfun:GXM21_12430 or ecas:ECBG_02367 or sda:GGS_0294 or sds:SDEG_0307.
- beta-Lactose + Protein N-pros-phosphohistidine ⇌ Lactose-6-phosphate + Protein histidine in the cytosol. Protein-N(pai)-phosphohistidine:sugar N(pai)-phosphotransferase (EC 2.7.1.69), encoded by lhf:JCM16775_1974 or smu:SMU_1492 or erm:EYR00_14535 or sha:SH0846 or eft:M395_00605.
- N-Acetyl-beta-D-galactosamine + Protein N-pros-phosphohistidine ⇌ N-Acetyl-D-galactosamine 6-phosphate + Protein histidine in the cytosol. Protein-N(pai)-phosphohistidine:N-Acetyl-D-galactosamine N(pai)-phosphotransferase (EC 2.7.1.69), encoded by spg:SpyM3_0445 or sds:SDEG_0645 or sda:GGS_0619 or sda:GGS_0623.
- D-Chondrosamine + Protein N-pros-phosphohistidine ⇌ D-Galactosamine 6-phosphate + Protein histidine in the cytosol. Protein-N(Pai)-Phosphohistidine:D-Galactosamine N(Pai)-Phosphotransferase (EC 2.7.1.69), encoded by sda:GGS_0623.
- 6-Phospho-D-galactose ⇌ D-Tagatose 6-phosphate in the cytosol. D-Galactose 6-phosphate ketol-isomerase (EC 5.3.1.26), encoded by sdc:SDSE_1857 or sdg:SDE12394_08785.
- CTP + D-Tagatose 6-phosphate ⇌ CDP + D-Tagatose 1,6-biphosphate + H+ in the cytosol. CTP:D-Tagatose 6-phosphate 1-phosphotransferase (EC 2.7.1.11), encoded by sds:SDEG_1095.
- ITP + D-Tagatose 6-phosphate ⇌ H+ + IDP + D-Tagatose 1,6-biphosphate in the cytosol. ITP:D-Tagatose 6-phosphate 1-phosphotransferase (EC 2.7.1.11), encoded by sds:SDEG_1095.
- UTP + D-Tagatose 6-phosphate ⇌ UDP + H+ + D-Tagatose 1,6-biphosphate in the cytosol. UTP:D-Tagatose 6-phosphate 1-phosphotransferase (EC 2.7.1.11), encoded by sds:SDEG_1095.
- ATP + D-Tagatose 6-phosphate ⇌ ADP + H+ + D-Tagatose 1,6-biphosphate in the cytosol. ATP:D-tagatose-6-phosphate 1-phosphotransferase (EC 2.7.1.11, 2.7.1.144, 2.7.1.56), encoded by sds:SDEG_1095 or sda:GGS_1584.
- D-Tagatose 1,6-biphosphate ⇌ Glycerone-phosphate + Glyceraldehyde3-phosphate in the cytosol. D-Tagatose 1,6-Bisphosphate D-Glyceraldehyde-3-Phosphate-Lyase (Glycerone-Phosphate-Forming) (EC 4.1.2.40), encoded by sdc:SDSE_1854 or sda:GGS_0654 or sus:Acid_1436.
- UDP-glucose ⇌ UDP-galactose in the cytosol. 4-epimerase (EC 5.1.3.2), encoded by sds:SDEG_0763.
- D-Galactose 1-phosphate + UDP-glucose ⇌ UDP-galactose + Glucose-1-phosphate in the cytosol. UDPglucose:alpha-D-galactose-1-phosphate uridylyltransferase (EC 2.7.7.12), encoded by eft:M395_05460.
- beta-Lactose + H2O ⇌ beta D-Galactose + ALPHA-D-GLUCOSE in the cytosol. Lactose galactohydrolase (EC 3.2.1.108), encoded by sdg:SDE12394_08230.
- H2O + Sucrose ⇌ D-Fructose + ALPHA-D-GLUCOSE in the cytosol. Sucrose Alpha-Glucohydrolase (EC 3.2.1.10, 3.2.1.20, 3.2.1.26), encoded by tur:AT726_07565 or sds:SDEG_1872 or sdq:SDSE167_1958.
- Stachyose + H2O ⇌ Manninotriose + D-Fructose in the cytosol. Stachyose Fructohydrolase (EC 3.2.1.26), encoded by sds:SDEG_1872.
- Melitose + H2O ⇌ Melibiose + D-Fructose in the cytosol. Raffinose Fructohydrolase (EC 3.2.1.26), encoded by sds:SDEG_1872.

Genes: laca:LAC1533_1953, sds:SDEG_0305, mfun:GXM21_12430, ecas:ECBG_02367, sda:GGS_0294, sds:SDEG_0307, sdc:SDSE_1857, sdg:SDE12394_08785, sds:SDEG_0763, sdg:SDE12394_08230, lhf:JCM16775_1974, smu:SMU_1492, erm:EYR00_14535, sha:SH0846, eft:M395_00605, spg:SpyM3_0445, sds:SDEG_0645, sda:GGS_0619, sda:GGS_0623, sds:SDEG_1095, sda:GGS_1584, tur:AT726_07565, sds:SDEG_1872, sdq:SDSE167_1958, sdc:SDSE_1854, sda:GGS_0654, sus:Acid_1436, eft:M395_05460